MegaModel for ASV00903 from 7 GCFs (ModelSEED/ProjectNotebooks): Fatty acid synthesis
Organism: an organism or community that the file does not name
85 reactions and 8 genes.
The model file names no subsystems; reactions are grouped by the subsystem or pathway that their identifiers have in BiGG, VMH, KEGG or MetaCyc, so a group may be only a fragment of its pathway.

1. 2-methylpropionyl-ACPmalonyl-[acyl-carrier-protein] C-acyltransferase (decarboxylating) (3OAS2M3), EC 2.3.1.41
   2-methylpropionyl-ACP,isobutyryl-ACP + H+ + Malonyl-[acyl-carrier protein] -> 4-methyl-3-oxo-pentanoyl-ACP + acyl carrier protein + CO2  (cytosol)
   Genes: (LCK_RS01595 or LCK_RS01230) and LCK_RS01620

2. 4-methyl-3-oxo-pentanoyl-ACPNADP+ oxidoreductase (3OAR4M5), EC 1.1.1.100
   4-methyl-3-oxo-pentanoyl-ACP + H+ + NADPH <-> 4-methyl-3-hydroxy-pentanoyl-ACP + NADP+  (cytosol)
   Genes: LCK_RS07140 or LCK_RS01615

3. 3-methylbutanoyl-ACPmalonyl-[acyl-carrier-protein] C-acyltransferase (decarboxylating) (3OAS3M4), EC 2.3.1.41
   3-methylbutanoyl-ACP,isovaleryl-ACP + H+ + Malonyl-[acyl-carrier protein] -> 5-methyl-3-oxo-hexanoyl-ACP + acyl carrier protein + CO2  (cytosol)
   Genes: (LCK_RS01230 or LCK_RS01595) and LCK_RS01620

4. 5-methyl-3-oxo-hexanoyl-ACPNADP+ oxidoreductase (3OAR5M6), EC 1.1.1.100
   5-methyl-3-oxo-hexanoyl-ACP + H+ + NADPH <-> 5-methyl-3-hydroxy-hexanoyl-ACP + NADP+  (cytosol)
   Genes: LCK_RS01615 or LCK_RS07140

5. 5-methyl-3-hydroxy-hexanoyl-ACP hydro-lyase (3HAD5M6), EC 4.2.1.59
   5-methyl-3-hydroxy-hexanoyl-ACP -> 5-methyl-trans-hex-2-enoyl-ACP + H2O  (cytosol)

6. 5mthex2eACP[c][e]:nad[c]P+ oxidoreductase (A-specific) (EAR5M6), EC 1.3.1.10
   5-methyl-trans-hex-2-enoyl-ACP + H+ + NADPH -> 5-methyl-hexanoyl-ACP + NADP+  (cytosol)
   Genes: LCK_RS09050 or LCK_RS04050

7. 5-methyl-hexanoyl-ACPmalonyl-[acyl-carrier-protein] C-acyltransferase (decarboxylating) (3OAS5M6), EC 2.3.1.41
   5-methyl-hexanoyl-ACP + H+ + Malonyl-[acyl-carrier protein] -> 7-methyl-3-oxo-octanoyl-ACP + acyl carrier protein + CO2  (cytosol)
   Genes: (LCK_RS01595 or LCK_RS01230) and LCK_RS01620

8. 7-methyl-3-oxo-octanoyl-ACPNADP+ oxidoreductase (3OAR7M8), EC 1.1.1.100
   7-methyl-3-oxo-octanoyl-ACP + H+ + NADPH <-> 7-methyl-3-hydroxy-octanoyl-ACP + NADP+  (cytosol)
   Genes: LCK_RS01615 or LCK_RS07140

9. 7-methyl-3-hydroxy-octanoyl-ACP hydro-lyase (3HAD7M8), EC 4.2.1.59
   7-methyl-3-hydroxy-octanoyl-ACP -> 7-methyl-trans-oct-2-enoyl-ACP + H2O  (cytosol)

10. 7mtoct2eACP[c][e]:nad[c]P+ oxidoreductase (A-specific) (EAR7M8), EC 1.3.1.10
   7-methyl-trans-oct-2-enoyl-ACP + H+ + NADPH -> 7-methyl-octanoyl-ACP + NADP+  (cytosol)
   Genes: LCK_RS04050 or LCK_RS09050

11. 7-methyl-octanoyl-ACPmalonyl-[acyl-carrier-protein] C-acyltransferase (decarboxylating) (3OAS7M8), EC 2.3.1.41
   7-methyl-octanoyl-ACP + H+ + Malonyl-[acyl-carrier protein] -> 9-methyl-3-oxo-decanoyl-ACP + acyl carrier protein + CO2  (cytosol)
   Genes: LCK_RS01620 and (LCK_RS01230 or LCK_RS01595)

12. 9-methyl-3-oxo-decanoyl-ACPNADP+ oxidoreductase (3OAR9M10), EC 1.1.1.100
   9-methyl-3-oxo-decanoyl-ACP + H+ + NADPH <-> 9-methyl-3-hydroxy-decanoyl-ACP + NADP+  (cytosol)
   Genes: LCK_RS07140 or LCK_RS01615

13. 9-methyl-3-hydroxy-decanoyl-ACP hydro-lyase (3HAD9M10), EC 4.2.1.59
   9-methyl-3-hydroxy-decanoyl-ACP -> 9-methyl-trans-dec-2-enoyl-ACP + H2O  (cytosol)

14. 9mtdec2eACP[c][e]:nad[c]P+ oxidoreductase (A-specific (EAR9M10), EC 1.3.1.10
   9-methyl-trans-dec-2-enoyl-ACP + H+ + NADPH -> 9-methyl-decanoyl-ACP + NADP+  (cytosol)
   Genes: LCK_RS09050 or LCK_RS04050

15. 9-methyl-decanoyl-ACPmalonyl-[acyl-carrier-protein] C-acyltransferase (decarboxylating) (3OAS9M10), EC 2.3.1.41
   9-methyl-decanoyl-ACP + H+ + Malonyl-[acyl-carrier protein] -> 11-methyl-3-oxo-dodecanoyl-ACP + acyl carrier protein + CO2  (cytosol)
   Genes: (LCK_RS01230 or LCK_RS01595) and LCK_RS01620

16. 11-methyl-3-oxo-dodecanoyl-ACPNADP+ oxidoreductase (3OAR11M12), EC 1.1.1.100
   11-methyl-3-oxo-dodecanoyl-ACP + H+ + NADPH <-> 11-methyl-3-hydroxy-dodecanoyl-ACP + NADP+  (cytosol)
   Genes: LCK_RS01615 or LCK_RS07140

17. 11-methyl-3-hydroxy-dodecanoyl-ACP hydro-lyase (3HAD11M12), EC 4.2.1.59
   11-methyl-3-hydroxy-dodecanoyl-ACP -> 11-methyl-trans-dodec-2-enoyl-ACP + H2O  (cytosol)

18. 11mtddec2eACP[c][e]:nad[c]P+ oxidoreductase (A-specific) (EAR11M12), EC 1.3.1.10
   11-methyl-trans-dodec-2-enoyl-ACP + H+ + NADPH -> 11-methyl-dodecanoyl-ACP + NADP+  (cytosol)
   Genes: LCK_RS04050 or LCK_RS09050

19. 11-methyl-dodecanoyl-ACPmalonyl-[acyl-carrier-protein] C-acyltransferase (decarboxylating) (3OAS11M12), EC 2.3.1.41
   11-methyl-dodecanoyl-ACP + H+ + Malonyl-[acyl-carrier protein] -> 13-methyl-3-oxo-tetra-decanoyl-ACP + acyl carrier protein + CO2  (cytosol)
   Genes: (LCK_RS01230 or LCK_RS01595) and LCK_RS01620

20. 13-methyl-3-oxo-tetra-decanoyl-ACPNADP+ oxidoreductase (3OAR13M14), EC 1.1.1.100
   13-methyl-3-oxo-tetra-decanoyl-ACP + H+ + NADPH <-> 13-methyl-3-hydroxy-tetra-decanoyl-ACP + NADP+  (cytosol)
   Genes: LCK_RS01615 or LCK_RS07140

21. 13-methyl-3-hydroxy-tetra-decanoyl-ACP hydro-lyase (3HAD13M14), EC 4.2.1.59
   13-methyl-3-hydroxy-tetra-decanoyl-ACP -> 13-methyl-trans-tetra-dec-2-enoyl-ACP + H2O  (cytosol)

22. 13mtmrs2eACP[c][e]:nad[c]P+ oxidoreductase (A-specific) (EAR13M14), EC 1.3.1.10
   13-methyl-trans-tetra-dec-2-enoyl-ACP + H+ + NADPH -> 13-methyl-tetra-decanoyl-ACP + NADP+  (cytosol)
   Genes: LCK_RS04050 or LCK_RS09050

23. 13-methyl-tetra-decanoyl-ACPmalonyl-[acyl-carrier-protein] C-acyltransferase (decarboxylating) (3OAS13M14), EC 2.3.1.41
   13-methyl-tetra-decanoyl-ACP + H+ + Malonyl-[acyl-carrier protein] -> 15-methyl-3-oxo-hexa-decanoyl-ACP + acyl carrier protein + CO2  (cytosol)
   Genes: (LCK_RS01230 or LCK_RS01595) and LCK_RS01620

24. 15-methyl-3-oxo-hexa-decanoyl-ACPNADP+ oxidoreductase (3OAR15M16), EC 1.1.1.100
   15-methyl-3-oxo-hexa-decanoyl-ACP + H+ + NADPH <-> 15-methyl-3-hydroxy-hexa-decanoyl-ACP + NADP+  (cytosol)
   Genes: LCK_RS07140 or LCK_RS01615

25. 15-methyl-3-hydroxy-hexa-decanoyl-ACP hydro-lyase (3HAD15M16), EC 4.2.1.59
   15-methyl-3-hydroxy-hexa-decanoyl-ACP -> 15-methyl-trans-hexa-dec-2-enoyl-ACP + H2O  (cytosol)

26. 15mtpalm2eACP[c][e]:nad[c]P+ oxidoreductase (A-specific) (EAR15M16), EC 1.3.1.10
   15-methyl-trans-hexa-dec-2-enoyl-ACP + H+ + NADPH -> 15-methyl-hexa-decanoyl-ACP + NADP+  (cytosol)
   Genes: LCK_RS04050 or LCK_RS09050

27. 15-methyl-trans-hexa-dec-2-enoyl-ACPNAD+ oxidoreductase (A-specific) (EAR15M16x), EC 1.3.1.9
   15-methyl-trans-hexa-dec-2-enoyl-ACP + H+ + NADH -> 15-methyl-hexa-decanoyl-ACP + NAD+  (cytosol)
   Genes: LCK_RS04260

28. 13-methyl-trans-tetra-dec-2-enoyl-ACPNAD+ oxidoreductase (A-specific) (EAR13M14x), EC 1.3.1.9
   13-methyl-trans-tetra-dec-2-enoyl-ACP + H+ + NADH -> 13-methyl-tetra-decanoyl-ACP + NAD+  (cytosol)
   Genes: LCK_RS04260

29. 11-methyl-trans-dodec-2-enoyl-ACPNAD+ oxidoreductase (A-specific) (EAR11M12x), EC 1.3.1.9
   11-methyl-trans-dodec-2-enoyl-ACP + H+ + NADH -> 11-methyl-dodecanoyl-ACP + NAD+  (cytosol)
   Genes: LCK_RS04260

30. 9-methyl-trans-dec-2-enoyl-ACPNAD+ oxidoreductase (A-specific) (EAR9M10x), EC 1.3.1.9
   9-methyl-trans-dec-2-enoyl-ACP + H+ + NADH -> 9-methyl-decanoyl-ACP + NAD+  (cytosol)
   Genes: LCK_RS04260

31. 7-methyl-trans-oct-2-enoyl-ACPNAD+ oxidoreductase (A-specific) (EAR7M8x), EC 1.3.1.9
   7-methyl-trans-oct-2-enoyl-ACP + H+ + NADH -> 7-methyl-octanoyl-ACP + NAD+  (cytosol)
   Genes: LCK_RS04260

32. 5-methyl-trans-hex-2-enoyl-ACPNAD+ oxidoreductase (A-specific) (EAR5M6x), EC 1.3.1.9
   5-methyl-trans-hex-2-enoyl-ACP + H+ + NADH -> 5-methyl-hexanoyl-ACP + NAD+  (cytosol)
   Genes: LCK_RS04260

33. 4-methyl-3-oxo-hexanoyl-ACPmalonyl-[acyl-carrier-protein] C-acyltransferase (decarboxylating) (3OAS4M3O6), EC 2.3.1.41
   2-methylbutanoyl-ACP,2-methylbutyryl-ACP + H+ + Malonyl-[acyl-carrier protein] -> 4-methyl-3-oxo-hexanoyl-ACP + acyl carrier protein + CO2  (cytosol)
   Genes: (LCK_RS01595 or LCK_RS01230) and LCK_RS01620

34. 4-methyl-3-oxo-hexanoyl-ACPNADP+ oxidoreductase (3OAR4M6), EC 1.1.1.100
   4-methyl-3-oxo-hexanoyl-ACP + H+ + NADPH <-> 4-methyl-3-hydroxy-hexanoyl-ACP + NADP+  (cytosol)
   Genes: LCK_RS01615 or LCK_RS07140

35. 4-methyl-3-hydroxy-hexanoyl-ACP hydro-lyase (3HAD4M6), EC 4.2.1.59
   4-methyl-3-hydroxy-hexanoyl-ACP -> 4-methyl-trans-hex-2-enoyl-ACP + H2O  (cytosol)

36. 4mthex2eACP[c][e]:nad[c]P+ oxidoreductase (A-specific) (EAR4M6), EC 1.3.1.10
   4-methyl-trans-hex-2-enoyl-ACP + H+ + NADPH -> 4-methyl-hexanoyl-ACP + NADP+  (cytosol)
   Genes: LCK_RS04050 or LCK_RS09050

37. 4-methyl-hexanoyl-ACPmalonyl-[acyl-carrier-protein] C-acyltransferase (decarboxylating) (3OAS4M6), EC 2.3.1.41
   4-methyl-hexanoyl-ACP + H+ + Malonyl-[acyl-carrier protein] -> 6-methyl-3-oxo-octanoyl-ACP + acyl carrier protein + CO2  (cytosol)
   Genes: (LCK_RS01595 or LCK_RS01230) and LCK_RS01620

38. 6-methyl-3-oxo-octanoyl-ACPNADP+ oxidoreductase (3OAR6M8), EC 1.1.1.100
   6-methyl-3-oxo-octanoyl-ACP + H+ + NADPH <-> 6-methyl-3-hydroxy-octanoyl-ACP + NADP+  (cytosol)
   Genes: LCK_RS07140 or LCK_RS01615

39. 6-methyl-3-hydroxy-octanoyl-ACP hydro-lyase (3HAD6M8), EC 4.2.1.59
   6-methyl-3-hydroxy-octanoyl-ACP -> 6-methyl-trans-oct-2-enoyl-ACP + H2O  (cytosol)

40. 6mtoct2eACP[c][e]:nad[c]P+ oxidoreductase (A-specific) (EAR6M8), EC 1.3.1.10
   6-methyl-trans-oct-2-enoyl-ACP + H+ + NADPH -> 6-methyl-octanoyl-ACP + NADP+  (cytosol)
   Genes: LCK_RS09050 or LCK_RS04050

41. 6-methyl-octanoyl-ACPmalonyl-[acyl-carrier-protein] C-acyltransferase (decarboxylating) (3OAS6M8), EC 2.3.1.41
   6-methyl-octanoyl-ACP + H+ + Malonyl-[acyl-carrier protein] -> 8-methyl-3-oxo-decanoyl-ACP + acyl carrier protein + CO2  (cytosol)
   Genes: LCK_RS01620 and (LCK_RS01595 or LCK_RS01230)

42. 8-methyl-3-oxo-decanoyl-ACPNADP+ oxidoreductase (3OAR8M10), EC 1.1.1.100
   8-methyl-3-oxo-decanoyl-ACP + H+ + NADPH <-> 8-methyl-3-hydroxy-decanoyl-ACP + NADP+  (cytosol)
   Genes: LCK_RS01615 or LCK_RS07140

43. 8-methyl-3-hydroxy-decanoyl-ACP hydro-lyase (3HAD8M10), EC 4.2.1.59
   8-methyl-3-hydroxy-decanoyl-ACP -> 8-methyl-trans-dec-2-enoyl-ACP + H2O  (cytosol)

44. 8mtdec2eACP[c][e]:nad[c]P+ oxidoreductase (A-specific) (EAR8M10), EC 1.3.1.10
   8-methyl-trans-dec-2-enoyl-ACP + H+ + NADPH -> 8-methyl-decanoyl-ACP + NADP+  (cytosol)
   Genes: LCK_RS09050 or LCK_RS04050

45. 8-methyl-decanoyl-ACPmalonyl-[acyl-carrier-protein] C-acyltransferase (decarboxylating) (3OAS8M10), EC 2.3.1.41
   8-methyl-decanoyl-ACP + H+ + Malonyl-[acyl-carrier protein] -> 10-methyl-3-oxo-dodecanoyl-ACP + acyl carrier protein + CO2  (cytosol)
   Genes: (LCK_RS01595 or LCK_RS01230) and LCK_RS01620

46. 10-methyl-3-oxo-dodecanoyl-ACPNADP+ oxidoreductase (3OAR10M12), EC 1.1.1.100
   10-methyl-3-oxo-dodecanoyl-ACP + H+ + NADPH <-> 10-methyl-3-hydroxy-dodecanoyl-ACP + NADP+  (cytosol)
   Genes: LCK_RS07140 or LCK_RS01615

47. 10-methyl-3-hydroxy-dodecanoyl-ACP hydro-lyase (3HAD10M12), EC 4.2.1.59
   10-methyl-3-hydroxy-dodecanoyl-ACP -> 10-methyl-trans-dodec-2-enoyl-ACP + H2O  (cytosol)

48. 10mtddec2eACP[c][e]:nad[c]P+ oxidoreductase (A-specific) (EAR10M12), EC 1.3.1.10
   10-methyl-trans-dodec-2-enoyl-ACP + H+ + NADPH -> 10-methyl-dodecanoyl-ACP + NADP+  (cytosol)
   Genes: LCK_RS09050 or LCK_RS04050

49. 10-methyl-dodecanoyl-ACPmalonyl-[acyl-carrier-protein] C-acyltransferase (decarboxylating) (3OAS10M12), EC 2.3.1.41
   10-methyl-dodecanoyl-ACP + H+ + Malonyl-[acyl-carrier protein] -> 12-methyl-3-oxo-tetra-decanoyl-ACP + acyl carrier protein + CO2  (cytosol)
   Genes: LCK_RS01620 and (LCK_RS01230 or LCK_RS01595)

50. 12-methyl-3-oxo-tetra-decanoyl-ACPNADP+ oxidoreductase (3OAR12M14), EC 1.1.1.100
   12-methyl-3-oxo-tetra-decanoyl-ACP + H+ + NADPH <-> 12-methyl-3-hydroxy-tetra-decanoyl-ACP + NADP+  (cytosol)
   Genes: LCK_RS01615 or LCK_RS07140

51. 12-methyl-3-hydroxy-tetra-decanoyl-ACP hydro-lyase (3HAD12M14), EC 4.2.1.59
   12-methyl-3-hydroxy-tetra-decanoyl-ACP -> 12-methyl-trans-tetra-dec-2-enoyl-ACP + H2O  (cytosol)

52. 12mtmrs2eACP[c][e]:nad[c]P+ oxidoreductase (A-specific) (EAR12M14), EC 1.3.1.10
   12-methyl-trans-tetra-dec-2-enoyl-ACP + H+ + NADPH -> 12-methyl-tetra-decanoyl-ACP + NADP+  (cytosol)
   Genes: LCK_RS09050 or LCK_RS04050

53. 12-methyl-tetra-decanoyl-ACPmalonyl-[acyl-carrier-protein] C-acyltransferase (decarboxylating) (3OAS12M14), EC 2.3.1.41
   12-methyl-tetra-decanoyl-ACP + H+ + Malonyl-[acyl-carrier protein] -> 14-methyl-3-oxo-hexa-decanoyl-ACP + acyl carrier protein + CO2  (cytosol)
   Genes: (LCK_RS01595 or LCK_RS01230) and LCK_RS01620

54. 14-methyl-3-oxo-hexa-decanoyl-ACPNADP+ oxidoreductase (3OAR14M16), EC 1.1.1.100
   14-methyl-3-oxo-hexa-decanoyl-ACP + H+ + NADPH <-> 14-methyl-3-hydroxy-hexa-decanoyl-ACP + NADP+  (cytosol)
   Genes: LCK_RS01615 or LCK_RS07140

55. 14-methyl-3-hydroxy-hexa-decanoyl-ACP hydro-lyase (3HAD14M16), EC 4.2.1.59
   14-methyl-3-hydroxy-hexa-decanoyl-ACP -> 14-methyl-trans-hexa-dec-2-enoyl-ACP + H2O  (cytosol)

56. 14mtpalm2eACP[c][e]:nad[c]P+ oxidoreductase (A-specific) (EAR14M16), EC 1.3.1.10
   14-methyl-trans-hexa-dec-2-enoyl-ACP + H+ + NADPH -> 14-methyl-hexa-decanoyl-ACP + NADP+  (cytosol)
   Genes: LCK_RS04050 or LCK_RS09050

57. 14-methyl-trans-hexa-dec-2-enoyl-ACPNAD+ oxidoreductase (A-specific) (EAR14M16x), EC 1.3.1.9
   14-methyl-trans-hexa-dec-2-enoyl-ACP + H+ + NADH -> 14-methyl-hexa-decanoyl-ACP + NAD+  (cytosol)
   Genes: LCK_RS04260

58. 12-methyl-trans-tetra-dec-2-enoyl-ACPNAD+ oxidoreductase (A-specific) (EAR12M14x), EC 1.3.1.9
   12-methyl-trans-tetra-dec-2-enoyl-ACP + H+ + NADH -> 12-methyl-tetra-decanoyl-ACP + NAD+  (cytosol)
   Genes: LCK_RS04260

59. 10-methyl-trans-dodec-2-enoyl-ACPNAD+ oxidoreductase (A-specific) (EAR10M12x), EC 1.3.1.9
   10-methyl-trans-dodec-2-enoyl-ACP + H+ + NADH -> 10-methyl-dodecanoyl-ACP + NAD+  (cytosol)
   Genes: LCK_RS04260

60. 8-methyl-trans-dec-2-enoyl-ACPNAD+ oxidoreductase (A-specific) (EAR8M10x), EC 1.3.1.9
   8-methyl-trans-dec-2-enoyl-ACP + H+ + NADH -> 8-methyl-decanoyl-ACP + NAD+  (cytosol)
   Genes: LCK_RS04260

61. 6-methyl-trans-oct-2-enoyl-ACPNAD+ oxidoreductase (A-specific) (EAR6M8x), EC 1.3.1.9
   6-methyl-trans-oct-2-enoyl-ACP + H+ + NADH -> 6-methyl-octanoyl-ACP + NAD+  (cytosol)
   Genes: LCK_RS04260

62. 4-methyl-trans-hex-2-enoyl-ACPNAD+ oxidoreductase (A-specific) (EAR4M6x), EC 1.3.1.9
   4-methyl-trans-hex-2-enoyl-ACP + H+ + NADH -> 4-methyl-hexanoyl-ACP + NAD+  (cytosol)
   Genes: LCK_RS04260

63. Fatty acid biosynthesis (n-C18:0) (C180SN)
   Acetoacetyl-ACP + 23 H+ + 7 Malonyl-[acyl-carrier protein] + 16 NADPH -> 7 acyl carrier protein + 7 CO2 + 8 H2O + 16 NADP+ + Octadecanoyl-ACP (n-C18:0ACP)  (cytosol)

64. 10mtundec2eACP[c][e]:nad[c]P+ oxidoreductase (A-specific) (EAR10M11), EC 1.3.1.10
   10-methyl-trans-undec-2-enoyl-ACP + H+ + NADPH -> 10-methyl-undecanoyl-ACP + NADP+  (cytosol)
   Genes: LCK_RS09050 or LCK_RS04050

65. 10-methyl-undecanoyl-ACPmalonyl-[acyl-carrier-protein] C-acyltransferase (decarboxylating) (3OAS10M11), EC 2.3.1.41
   10-methyl-undecanoyl-ACP + H+ + Malonyl-[acyl-carrier protein] -> 12-methyl-3-oxo-tridecanoyl-ACP + acyl carrier protein + CO2  (cytosol)
   Genes: LCK_RS01620 and (LCK_RS01595 or LCK_RS01230)

66. 12-methyl-3-oxo-tridecanoyl-ACPNADP+ oxidoreductase (3OAR12M13), EC 1.1.1.100
   12-methyl-3-oxo-tridecanoyl-ACP + H+ + NADPH <-> 12-methyl-3-hydroxy-tridecanoyl-ACP + NADP+  (cytosol)
   Genes: LCK_RS01615 or LCK_RS07140

67. 10-methyl-trans-undec-2-enoyl-ACPNAD+ oxidoreductase (A-specific) (EAR10M11x), EC 1.3.1.9
   10-methyl-trans-undec-2-enoyl-ACP + H+ + NADH -> 10-methyl-undecanoyl-ACP + NAD+  (cytosol)
   Genes: LCK_RS04260

68. 12mttritec2eACP[c][e]:nad[c]P+ oxidoreductase (A-specific) (EAR12M13), EC 1.3.1.10
   12-methyl-trans-tridec-2-enoyl-ACP + H+ + NADPH -> 12-methyl-tridecanoyl-ACP + NADP+  (cytosol)
   Genes: LCK_RS09050 or LCK_RS04050

69. 12-methyl-tridecanoyl-ACPmalonyl-[acyl-carrier-protein] C-acyltransferase (decarboxylating) (3OAS12M13), EC 2.3.1.41
   12-methyl-tridecanoyl-ACP + H+ + Malonyl-[acyl-carrier protein] -> 14-methyl-3-oxo-pentadecanoyl-ACP + acyl carrier protein + CO2  (cytosol)
   Genes: LCK_RS01620 and (LCK_RS01230 or LCK_RS01595)

70. 14-methyl-3-oxo-pentadecanoyl-ACPNADP+ oxidoreductase (3OAR14M15), EC 1.1.1.100
   14-methyl-3-oxo-pentadecanoyl-ACP + H+ + NADPH <-> 14-methyl-3-hydroxy-pentadecanoyl-ACP + NADP+  (cytosol)
   Genes: LCK_RS01615 or LCK_RS07140

71. 12-methyl-trans-tridec-2-enoyl-ACPNAD+ oxidoreductase (A-specific) (EAR12M13x), EC 1.3.1.9
   12-methyl-trans-tridec-2-enoyl-ACP + H+ + NADH -> 12-methyl-tridecanoyl-ACP + NAD+  (cytosol)
   Genes: LCK_RS04260

72. 14mtpentdec2eACP[c][e]:nad[c]P+ oxidoreductase (A-specific) (EAR14M15), EC 1.3.1.10
   14-methyl-trans-pentadec-2-enoyl-ACP + H+ + NADPH -> 14-methyl-pentadecanoyl-ACP + NADP+  (cytosol)
   Genes: LCK_RS09050 or LCK_RS04050

73. 14-methyl-trans-pentadec-2-enoyl-ACPNAD+ oxidoreductase (A-specific) (EAR14M15x), EC 1.3.1.9
   14-methyl-trans-pentadec-2-enoyl-ACP + H+ + NADH -> 14-methyl-pentadecanoyl-ACP + NAD+  (cytosol)
   Genes: LCK_RS04260

74. 4mtpent2eACP[c][e]:nad[c]P+ oxidoreductase (A-specific) (EAR4M5), EC 1.3.1.10
   4-methyl-trans-pent-2-enoyl-ACP + H+ + NADPH -> 4-methyl-pentanoyl-ACP + NADP+  (cytosol)
   Genes: LCK_RS09050 or LCK_RS04050

75. 4-methyl-pentanoyl-ACPmalonyl-[acyl-carrier-protein] C-acyltransferase (decarboxylating) (3OAS4M5), EC 2.3.1.41
   4-methyl-pentanoyl-ACP + H+ + Malonyl-[acyl-carrier protein] -> 6-methyl-3-oxo-heptanoyl-ACP + acyl carrier protein + CO2  (cytosol)
   Genes: (LCK_RS01595 or LCK_RS01230) and LCK_RS01620

76. 6-methyl-3-oxo-heptanoyl-ACPNADP+ oxidoreductase (3OAR6M7), EC 1.1.1.100
   6-methyl-3-oxo-heptanoyl-ACP + H+ + NADPH <-> 6-methyl-3-hydroxy-heptanoyl-ACP + NADP+  (cytosol)
   Genes: LCK_RS01615 or LCK_RS07140

77. 4-methyl-trans-pent-2-enoyl-ACPNAD+ oxidoreductase (A-specific) (EAR4M5x), EC 1.3.1.9
   4-methyl-trans-pent-2-enoyl-ACP + H+ + NADH -> 4-methyl-pentanoyl-ACP + NAD+  (cytosol)
   Genes: LCK_RS04260

78. 6mthept2eACP[c][e]:nad[c]P+ oxidoreductase (A-specific) (EAR6M7), EC 1.3.1.10
   6-methyl-trans-hept-2-enoyl-ACP + H+ + NADPH -> 6-methyl-heptanoyl-ACP + NADP+  (cytosol)
   Genes: LCK_RS09050 or LCK_RS04050

79. 6-methyl-heptanoyl-ACPmalonyl-[acyl-carrier-protein] C-acyltransferase (decarboxylating) (3OAS6M7), EC 2.3.1.41
   6-methyl-heptanoyl-ACP + H+ + Malonyl-[acyl-carrier protein] -> 8-methyl-3-oxo-nonanoyl-ACP + acyl carrier protein + CO2  (cytosol)
   Genes: LCK_RS01620 and (LCK_RS01230 or LCK_RS01595)

80. 8-methyl-3-oxo-nonanoyl-ACPNADP+ oxidoreductase (3OAR8M9), EC 1.1.1.100
   8-methyl-3-oxo-nonanoyl-ACP + H+ + NADPH <-> 8-methyl-3-hydroxy-nonanoyl-ACP + NADP+  (cytosol)
   Genes: LCK_RS07140 or LCK_RS01615

81. 6-methyl-trans-hept-2-enoyl-ACPNAD+ oxidoreductase (A-specific) (EAR6M7x), EC 1.3.1.9
   6-methyl-trans-hept-2-enoyl-ACP + H+ + NADH -> 6-methyl-heptanoyl-ACP + NAD+  (cytosol)
   Genes: LCK_RS04260

82. 8mtnon2eACP[c][e]:nad[c]P+ oxidoreductase (A-specific) (EAR8M9), EC 1.3.1.10
   8-methyl-trans-non-2-enoyl-ACP + H+ + NADPH -> 8-methyl-nonanoyl-ACP + NADP+  (cytosol)
   Genes: LCK_RS09050 or LCK_RS04050

83. 8-methyl-nonanoyl-ACPmalonyl-[acyl-carrier-protein] C-acyltransferase (decarboxylating) (3OAS8M9), EC 2.3.1.41
   8-methyl-nonanoyl-ACP + H+ + Malonyl-[acyl-carrier protein] -> 10-methyl-3-oxo-undecanoyl-ACP + acyl carrier protein + CO2  (cytosol)
   Genes: LCK_RS01620 and (LCK_RS01595 or LCK_RS01230)

84. 10-methyl-3-oxo-undecanoyl-ACPNADP+ oxidoreductase (3OAR10M11), EC 1.1.1.100
   10-methyl-3-oxo-undecanoyl-ACP + H+ + NADPH <-> 10-methyl-3-hydroxy-undecanoyl-ACP + NADP+  (cytosol)
   Genes: LCK_RS07140 or LCK_RS01615

85. 8-methyl-trans-non-2-enoyl-ACPNAD+ oxidoreductase (A-specific) (EAR8M9x), EC 1.3.1.9
   8-methyl-trans-non-2-enoyl-ACP + H+ + NADH -> 8-methyl-nonanoyl-ACP + NAD+  (cytosol)
   Genes: LCK_RS04260